Pathway: Fatty acid biosynthesis - Aeromonas veronii TH0426
KEGG pathway avo00061
Organism: Aeromonas veronii TH0426 (Prokaryotes > Bacteria > other Gammaproteobacteria > Aeromonas)
Genes are placed on KEGG's reference pathway by orthology. The organism may not use every step.
Class: Metabolism > Lipid metabolism

Fatty acid biosynthesis, elongation (module M00083, complete in this genome)
1. Acetyl-[acyl-carrier protein] + Malonyl-[acyl-carrier protein] => Acetoacetyl-[acp]. Acetyl-[acyl-carrier protein] + Malonyl-[acyl-carrier protein] <=> Acetoacetyl-[acp] + CO2 + Acyl-carrier protein (R04355, EC 2.3.1.179, 2.3.1.41). Catalysed by 3-oxoacyl-[acyl-carrier-protein] synthase I: AMS64_08605; 3-oxoacyl-[acyl-carrier-protein] synthase II: AMS64_09800.
2. Acetoacetyl-[acp] <=> (3R)-3-Hydroxybutanoyl-[acyl-carrier protein]. (3R)-3-Hydroxybutanoyl-[acyl-carrier protein] + NADP+ <=> Acetoacetyl-[acp] + NADPH + H+ (R04533, EC 1.1.1.100). Catalysed by 3-oxoacyl-[acyl-carrier protein] reductase: fabG (AMS64_09810), fabG (AMS64_10655).
3. (3R)-3-Hydroxybutanoyl-[acyl-carrier protein] <=> But-2-enoyl-[acyl-carrier protein]. (3R)-3-Hydroxybutanoyl-[acyl-carrier protein] <=> But-2-enoyl-[acyl-carrier protein] + H2O (R04428, EC 4.2.1.59). Catalysed by 3-hydroxyacyl-[acyl-carrier protein] dehydratase / trans-2-decenoyl-[acyl-carrier protein] isomerase: AMS64_09570; 3-hydroxyacyl-[acyl-carrier-protein] dehydratase: AMS64_17985.
4. But-2-enoyl-[acyl-carrier protein] <=> Butyryl-[acp]. Butyryl-[acp] + NAD+ <=> But-2-enoyl-[acyl-carrier protein] + NADH + H+ (R04429, EC 1.3.1.9). Catalysed by enoyl-[acyl-carrier protein] reductase / trans-2-enoyl-CoA reductase (NAD+): AMS64_00200, AMS64_13270.
5. Butyryl-[acp] + Malonyl-[acyl-carrier protein] => 3-Oxohexanoyl-[acp]. Butyryl-[acp] + Malonyl-[acyl-carrier protein] <=> 3-Oxohexanoyl-[acp] + CO2 + Acyl-carrier protein (R04952, EC 2.3.1.179, 2.3.1.41). Catalysed by 3-oxoacyl-[acyl-carrier-protein] synthase I: AMS64_08605; 3-oxoacyl-[acyl-carrier-protein] synthase II: AMS64_09800.
6. 3-Oxohexanoyl-[acp] <=> (3R)-3-Hydroxyhexanoyl-[acyl-carrier protein]. (3R)-3-Hydroxyhexanoyl-[acyl-carrier protein] + NADP+ <=> 3-Oxohexanoyl-[acp] + NADPH + H+ (R04953, EC 1.1.1.100). Catalysed by 3-oxoacyl-[acyl-carrier protein] reductase: fabG.
7. (3R)-3-Hydroxyhexanoyl-[acyl-carrier protein] <=> trans-Hex-2-enoyl-[acp]. (3R)-3-Hydroxyhexanoyl-[acyl-carrier protein] <=> trans-Hex-2-enoyl-[acp] + H2O (R04954, EC 4.2.1.59). Catalysed by 3-hydroxyacyl-[acyl-carrier protein] dehydratase / trans-2-decenoyl-[acyl-carrier protein] isomerase: AMS64_09570; 3-hydroxyacyl-[acyl-carrier-protein] dehydratase: AMS64_17985.
8. trans-Hex-2-enoyl-[acp] <=> Hexanoyl-[acp]. Hexanoyl-[acp] + NAD+ <=> trans-Hex-2-enoyl-[acp] + NADH + H+ (R04955, EC 1.3.1.9). Catalysed by enoyl-[acyl-carrier protein] reductase / trans-2-enoyl-CoA reductase (NAD+): AMS64_00200, AMS64_13270.
9. Hexanoyl-[acp] + Malonyl-[acyl-carrier protein] => 3-Oxooctanoyl-[acp]. Hexanoyl-[acp] + Malonyl-[acyl-carrier protein] <=> 3-Oxooctanoyl-[acp] + CO2 + Acyl-carrier protein (R04957, EC 2.3.1.179, 2.3.1.41). Catalysed by 3-oxoacyl-[acyl-carrier-protein] synthase I: AMS64_08605; 3-oxoacyl-[acyl-carrier-protein] synthase II: AMS64_09800.
10. 3-Oxooctanoyl-[acp] <=> (3R)-3-Hydroxyoctanoyl-[acyl-carrier protein]. (3R)-3-Hydroxyoctanoyl-[acyl-carrier protein] + NADP+ <=> 3-Oxooctanoyl-[acp] + NADPH + H+ (R04536, EC 1.1.1.100). Catalysed by 3-oxoacyl-[acyl-carrier protein] reductase: fabG.
11. (3R)-3-Hydroxyoctanoyl-[acyl-carrier protein] <=> trans-Oct-2-enoyl-[acp]. (3R)-3-Hydroxyoctanoyl-[acyl-carrier protein] <=> trans-Oct-2-enoyl-[acp] + H2O (R04537, EC 4.2.1.59). Catalysed by 3-hydroxyacyl-[acyl-carrier protein] dehydratase / trans-2-decenoyl-[acyl-carrier protein] isomerase: AMS64_09570; 3-hydroxyacyl-[acyl-carrier-protein] dehydratase: AMS64_17985.
12. trans-Oct-2-enoyl-[acp] <=> Octanoyl-[acp]. Octanoyl-[acp] + NAD+ <=> trans-Oct-2-enoyl-[acp] + NADH + H+ (R04958, EC 1.3.1.9). Catalysed by enoyl-[acyl-carrier protein] reductase / trans-2-enoyl-CoA reductase (NAD+): AMS64_00200, AMS64_13270.
13. Octanoyl-[acp] + Malonyl-[acyl-carrier protein] => 3-Oxodecanoyl-[acp]. Octanoyl-[acp] + Malonyl-[acyl-carrier protein] <=> 3-Oxodecanoyl-[acp] + CO2 + Acyl-carrier protein (R04960, EC 2.3.1.179, 2.3.1.41). Catalysed by 3-oxoacyl-[acyl-carrier-protein] synthase I: AMS64_08605; 3-oxoacyl-[acyl-carrier-protein] synthase II: AMS64_09800.
14. 3-Oxodecanoyl-[acp] <=> (3R)-3-Hydroxydecanoyl-[acyl-carrier protein]. (3R)-3-Hydroxydecanoyl-[acyl-carrier protein] + NADP+ <=> 3-Oxodecanoyl-[acp] + NADPH (R04534, EC 1.1.1.100). Catalysed by 3-oxoacyl-[acyl-carrier protein] reductase: fabG.
15. (3R)-3-Hydroxydecanoyl-[acyl-carrier protein] <=> trans-Dec-2-enoyl-[acp]. (3R)-3-Hydroxydecanoyl-[acyl-carrier protein] <=> trans-Dec-2-enoyl-[acp] + H2O (R04535, EC 4.2.1.59). Catalysed by 3-hydroxyacyl-[acyl-carrier protein] dehydratase / trans-2-decenoyl-[acyl-carrier protein] isomerase: AMS64_09570; 3-hydroxyacyl-[acyl-carrier-protein] dehydratase: AMS64_17985.
16. trans-Dec-2-enoyl-[acp] <=> Decanoyl-[acp]. Decanoyl-[acp] + NAD+ <=> trans-Dec-2-enoyl-[acp] + NADH + H+ (R04961, EC 1.3.1.9). Catalysed by enoyl-[acyl-carrier protein] reductase / trans-2-enoyl-CoA reductase (NAD+): AMS64_00200, AMS64_13270.
17. Decanoyl-[acp] + Malonyl-[acyl-carrier protein] => 3-Oxododecanoyl-[acp]. Decanoyl-[acp] + Malonyl-[acyl-carrier protein] <=> 3-Oxododecanoyl-[acp] + CO2 + Acyl-carrier protein (R04963, EC 2.3.1.179, 2.3.1.41). Catalysed by 3-oxoacyl-[acyl-carrier-protein] synthase I: AMS64_08605; 3-oxoacyl-[acyl-carrier-protein] synthase II: AMS64_09800.
18. 3-Oxododecanoyl-[acp] <=> (3R)-3-Hydroxydodecanoyl-[acyl-carrier protein]. (3R)-3-Hydroxydodecanoyl-[acyl-carrier protein] + NADP+ <=> 3-Oxododecanoyl-[acp] + NADPH + H+ (R04964, EC 1.1.1.100). Catalysed by 3-oxoacyl-[acyl-carrier protein] reductase: fabG.
19. (3R)-3-Hydroxydodecanoyl-[acyl-carrier protein] <=> trans-Dodec-2-enoyl-[acp]. (3R)-3-Hydroxydodecanoyl-[acyl-carrier protein] <=> trans-Dodec-2-enoyl-[acp] + H2O (R04965, EC 4.2.1.59). Catalysed by 3-hydroxyacyl-[acyl-carrier protein] dehydratase / trans-2-decenoyl-[acyl-carrier protein] isomerase: AMS64_09570; 3-hydroxyacyl-[acyl-carrier-protein] dehydratase: AMS64_17985.
20. trans-Dodec-2-enoyl-[acp] <=> Dodecanoyl-[acyl-carrier protein]. Dodecanoyl-[acyl-carrier protein] + NAD+ <=> trans-Dodec-2-enoyl-[acp] + NADH + H+ (R04724, EC 1.3.1.9). Catalysed by enoyl-[acyl-carrier protein] reductase / trans-2-enoyl-CoA reductase (NAD+): AMS64_00200, AMS64_13270.
21. Dodecanoyl-[acyl-carrier protein] + Malonyl-[acyl-carrier protein] => 3-Oxotetradecanoyl-[acp]. Dodecanoyl-[acyl-carrier protein] + Malonyl-[acyl-carrier protein] <=> 3-Oxotetradecanoyl-[acp] + CO2 + Acyl-carrier protein (R04726, EC 2.3.1.179, 2.3.1.41). Catalysed by 3-oxoacyl-[acyl-carrier-protein] synthase I: AMS64_08605; 3-oxoacyl-[acyl-carrier-protein] synthase II: AMS64_09800.
22. 3-Oxotetradecanoyl-[acp] <=> (3R)-3-Hydroxytetradecanoyl-[acyl-carrier protein]. (3R)-3-Hydroxytetradecanoyl-[acyl-carrier protein] + NADP+ <=> 3-Oxotetradecanoyl-[acp] + NADPH + H+ (R04566, EC 1.1.1.100). Catalysed by 3-oxoacyl-[acyl-carrier protein] reductase: fabG.
23. (3R)-3-Hydroxytetradecanoyl-[acyl-carrier protein] <=> trans-Tetradec-2-enoyl-[acp]. (3R)-3-Hydroxytetradecanoyl-[acyl-carrier protein] <=> trans-Tetradec-2-enoyl-[acp] + H2O (R04568, EC 4.2.1.59). Catalysed by 3-hydroxyacyl-[acyl-carrier protein] dehydratase / trans-2-decenoyl-[acyl-carrier protein] isomerase: AMS64_09570; 3-hydroxyacyl-[acyl-carrier-protein] dehydratase: AMS64_17985.
24. trans-Tetradec-2-enoyl-[acp] <=> Tetradecanoyl-[acp]. Tetradecanoyl-[acp] + NAD+ <=> trans-Tetradec-2-enoyl-[acp] + NADH + H+ (R04966, EC 1.3.1.9). Catalysed by enoyl-[acyl-carrier protein] reductase / trans-2-enoyl-CoA reductase (NAD+): AMS64_00200, AMS64_13270.
25. Tetradecanoyl-[acp] + Malonyl-[acyl-carrier protein] => 3-Oxohexadecanoyl-[acp]. Tetradecanoyl-[acp] + Malonyl-[acyl-carrier protein] <=> 3-Oxohexadecanoyl-[acp] + CO2 + Acyl-carrier protein (R04968, EC 2.3.1.179, 2.3.1.41). Catalysed by 3-oxoacyl-[acyl-carrier-protein] synthase I: AMS64_08605; 3-oxoacyl-[acyl-carrier-protein] synthase II: AMS64_09800.
26. 3-Oxohexadecanoyl-[acp] <=> (3R)-3-Hydroxypalmitoyl-[acyl-carrier protein]. (3R)-3-Hydroxypalmitoyl-[acyl-carrier protein] + NADP+ <=> 3-Oxohexadecanoyl-[acp] + NADPH + H+ (R04543, EC 1.1.1.100). Catalysed by 3-oxoacyl-[acyl-carrier protein] reductase: fabG.
27. (3R)-3-Hydroxypalmitoyl-[acyl-carrier protein] <=> trans-Hexadec-2-enoyl-[acp]. (3R)-3-Hydroxypalmitoyl-[acyl-carrier protein] <=> trans-Hexadec-2-enoyl-[acp] + H2O (R04544, EC 4.2.1.59). Catalysed by 3-hydroxyacyl-[acyl-carrier protein] dehydratase / trans-2-decenoyl-[acyl-carrier protein] isomerase: AMS64_09570; 3-hydroxyacyl-[acyl-carrier-protein] dehydratase: AMS64_17985.
28. trans-Hexadec-2-enoyl-[acp] <=> Hexadecanoyl-[acp]. Hexadecanoyl-[acp] + NAD+ <=> trans-Hexadec-2-enoyl-[acp] + NADH + H+ (R04969, EC 1.3.1.9). Catalysed by enoyl-[acyl-carrier protein] reductase / trans-2-enoyl-CoA reductase (NAD+): AMS64_00200, AMS64_13270.

Fatty acid biosynthesis, initiation (module M00082, complete in this genome)
1. Acetyl-CoA <=> Malonyl-CoA. ATP + Acetyl-CoA + HCO3- <=> ADP + Orthophosphate + Malonyl-CoA (R00742, EC 6.4.1.2). Catalysed by acetyl-CoA carboxylase, biotin carboxylase subunit: AMS64_19005; acetyl-CoA carboxylase carboxyl transferase subunit alpha: AMS64_17960; acetyl-CoA carboxylase carboxyl transferase subunit beta: AMS64_11520; acetyl-CoA carboxylase biotin carboxyl carrier protein: AMS64_19000.
2. Malonyl-CoA => Malonyl-[acyl-carrier protein]. Malonyl-CoA + Acyl-carrier protein <=> CoA + Malonyl-[acyl-carrier protein] (R01626, EC 2.3.1.39). Catalysed by [acyl-carrier-protein] S-malonyltransferase: AMS64_09815.
3. From the substrate of step 1: Acetyl-CoA => Acetyl-[acyl-carrier protein]. Reaction R01624. No gene is listed for this step.
4. Acetyl-[acyl-carrier protein] + Malonyl-[acyl-carrier protein] => Acetoacetyl-[acp]. Reaction R04355 (AMS64_08605, AMS64_09800), as in step 1 of module M00083.
* Alternative to steps 3-4: Acetyl-CoA + Malonyl-[acyl-carrier protein] => Acetoacetyl-[acp]. Acetyl-CoA + Malonyl-[acyl-carrier protein] <=> Acetoacetyl-[acp] + CoA + CO2 (R10707, EC 2.3.1.180). Catalysed by 3-oxoacyl-[acyl-carrier-protein] synthase III: AMS64_09820, AMS64_18695.

Further reactions
* Hexadecanoic acid => Palmitoyl-CoA. ATP + Hexadecanoic acid + CoA <=> AMP + Palmitoyl-CoA + Diphosphate (R01280, EC 6.2.1.3). Catalysed by long-chain-fatty-acid---CoA ligase: AMS64_09140, AMS64_19970, AMS64_08045.
* Acyl-[acyl-carrier protein] + Malonyl-[acyl-carrier protein] => 3-Oxoacyl-[acyl-carrier protein]. Acyl-[acyl-carrier protein] + Malonyl-[acyl-carrier protein] <=> 3-Oxoacyl-[acyl-carrier protein] + CO2 + Acyl-carrier protein (R02768, EC 2.3.1.179, 2.3.1.41). Catalysed by 3-oxoacyl-[acyl-carrier-protein] synthase I: AMS64_08605; 3-oxoacyl-[acyl-carrier-protein] synthase II: AMS64_09800.
* 3-Oxoacyl-[acyl-carrier protein] <=> (3R)-3-Hydroxyacyl-[acyl-carrier protein]. (3R)-3-Hydroxyacyl-[acyl-carrier protein] + NADP+ <=> 3-Oxoacyl-[acyl-carrier protein] + NADPH + H+ (R02767, EC 1.1.1.100). Catalysed by 3-oxoacyl-[acyl-carrier protein] reductase: fabG.
* (3R)-3-Hydroxyacyl-[acyl-carrier protein] <=> trans-2,3-Dehydroacyl-[acyl-carrier protein]. (3R)-3-Hydroxyacyl-[acyl-carrier protein] <=> trans-2,3-Dehydroacyl-[acyl-carrier protein] + H2O (R10208, EC 4.2.1.59). Catalysed by 3-hydroxyacyl-[acyl-carrier protein] dehydratase / trans-2-decenoyl-[acyl-carrier protein] isomerase: AMS64_09570; 3-hydroxyacyl-[acyl-carrier-protein] dehydratase: AMS64_17985.
* trans-2,3-Dehydroacyl-[acyl-carrier protein] <=> Acyl-[acyl-carrier protein]. Acyl-[acyl-carrier protein] + NAD+ <=> trans-2,3-Dehydroacyl-[acyl-carrier protein] + NADH + H+ (R01403, EC 1.3.1.9). Catalysed by enoyl-[acyl-carrier protein] reductase / trans-2-enoyl-CoA reductase (NAD+): AMS64_00200, AMS64_13270.
* Hexadecanoyl-[acp] + Malonyl-[acyl-carrier protein] => 3-Oxostearoyl-[acp]. Hexadecanoyl-[acp] + Malonyl-[acyl-carrier protein] <=> 3-Oxostearoyl-[acp] + Acyl-carrier protein + CO2 (R07762, EC 2.3.1.179, 2.3.1.41). Catalysed by 3-oxoacyl-[acyl-carrier-protein] synthase I: AMS64_08605; 3-oxoacyl-[acyl-carrier-protein] synthase II: AMS64_09800.
* 3-Oxostearoyl-[acp] <=> (3R)-3-Hydroxyoctadecanoyl-[acyl-carrier protein]. 3-Oxostearoyl-[acp] + NADPH + H+ <=> (3R)-3-Hydroxyoctadecanoyl-[acyl-carrier protein] + NADP+ (R07763, EC 1.1.1.100). Catalysed by 3-oxoacyl-[acyl-carrier protein] reductase: fabG.
* (3R)-3-Hydroxyoctadecanoyl-[acyl-carrier protein] <=> (2E)-Octadecenoyl-[acp]. (3R)-3-Hydroxyoctadecanoyl-[acyl-carrier protein] <=> (2E)-Octadecenoyl-[acp] + H2O (R07764, EC 2.3.1.-, 4.2.1.-). Catalysed by 3-hydroxyacyl-[acyl-carrier-protein] dehydratase: AMS64_17985.
* trans-Dec-2-enoyl-[acp] <=> cis-Dec-3-enoyl-[acp] (R07639, EC 5.3.3.14). Catalysed by 3-hydroxyacyl-[acyl-carrier protein] dehydratase / trans-2-decenoyl-[acyl-carrier protein] isomerase: AMS64_09570.
* Long-chain fatty acid => Long-chain acyl-CoA. ATP + Long-chain fatty acid + CoA <=> AMP + Diphosphate + Long-chain acyl-CoA (R00390, EC 6.2.1.3). Catalysed by long-chain-fatty-acid---CoA ligase: AMS64_09140, AMS64_19970, AMS64_08045.

Other genes on the map
* AMS64_09805: acyl carrier protein [K02078]

Modules complete in this genome
* beta-Oxidation, acyl-CoA synthesis (M00086)
* Fatty acid biosynthesis, initiation (M00082)
* Fatty acid biosynthesis, elongation (M00083)
